L_lactis_310 (DriesClose/Validation-PaRMMoSaHN): rosmarinic acid biosynthesis I
Organism: an organism or community that the file does not name
3 reactions and 3 genes.

- 2-Oxoglutarate + L-Tryptophan <-> L-Glutamate + Indolepyruvate in the cytosol. L-Tryptophan:2-oxoglutarate aminotransferase (EC 2.6.1.1, 2.6.1.57, 2.6.1.27), encoded by MAHDIM_00625 or MAHDIM_01400 or MAHDIM_10410.
- 2-Oxoglutarate + 5-Hydroxy-L-tryptophan <-> L-Glutamate + 5-Hydroxyindolepyruvate in the cytosol. 5-Hydroxy-L-tryptophan:2-oxoglutarate aminotransferase (EC 2.6.1.1, 2.6.1.57, 2.6.1.27), encoded by MAHDIM_00625 or MAHDIM_01400 or MAHDIM_10410.
- ATP + CoA + Ferulate -> PPi + H+ + AMP + Feruloyl-CoA in the cytosol. Ferulate:CoA ligase (AMP-forming) (EC 6.2.1.34), no gene assigned.

Genes: MAHDIM_00625, MAHDIM_01400, MAHDIM_10410